Pathway: Inositol phosphate metabolism - Stenotrophomonas sp. SBJS02
KEGG pathway stej00562
Organism: Stenotrophomonas sp. SBJS02 (Prokaryotes > Bacteria > other Gammaproteobacteria > Stenotrophomonas)
The steps and any description are KEGG's general ones. This genome's genes are matched to them by orthology.
Class: Metabolism > Carbohydrate metabolism

## Reactions
* 1D-myo-Inositol 3-phosphate => myo-Inositol. 1D-myo-Inositol 3-phosphate + H2O <=> myo-Inositol + Orthophosphate (R01187, EC 3.1.3.25). Catalysed by myo-inositol-1(or 4)-monophosphatase: FQS62_015365.
* 1-Phosphatidyl-D-myo-inositol => Inositol 1-phosphate. 1-Phosphatidyl-D-myo-inositol + H2O <=> Inositol 1-phosphate + 1,2-Diacyl-sn-glycerol (R03332, EC 3.1.4.3). Catalysed by phospholipase C: FQS62_008445.
* Inositol 1-phosphate => myo-Inositol. Inositol 1-phosphate + H2O <=> myo-Inositol + Orthophosphate (R01185, EC 3.1.3.25). Catalysed by myo-inositol-1(or 4)-monophosphatase: FQS62_015365.
* 3-Oxopropanoate => Acetyl-CoA. 3-Oxopropanoate + CoA + NAD+ <=> Acetyl-CoA + CO2 + NADH + H+ (R00705, EC 1.2.1.18, 1.2.1.27). Catalysed by malonate-semialdehyde dehydrogenase (acetylating) / methylmalonate-semialdehyde dehydrogenase: FQS62_001225.
* 3-Oxopropanoate => Acetyl-CoA. 3-Oxopropanoate + CoA + NADP+ <=> Acetyl-CoA + CO2 + NADPH + H+ (R00706, EC 1.2.1.18). Catalysed by malonate-semialdehyde dehydrogenase (acetylating) / methylmalonate-semialdehyde dehydrogenase: FQS62_001225.
* Glycerone phosphate => D-Glyceraldehyde 3-phosphate. D-Glyceraldehyde 3-phosphate <=> Glycerone phosphate (R01015, EC 5.3.1.1). Catalysed by triosephosphate isomerase (TIM): tpiA (FQS62_015820).
* myo-Inositol 4-phosphate => myo-Inositol. myo-Inositol 4-phosphate + H2O <=> myo-Inositol + Orthophosphate (R01186, EC 3.1.3.25). Catalysed by myo-inositol-1(or 4)-monophosphatase: FQS62_015365.
* Phytic acid => D-myo-Inositol 1,2,4,5,6-pentakisphosphate. Phytic acid + H2O <=> D-myo-Inositol 1,2,4,5,6-pentakisphosphate + Orthophosphate (R03371, EC 3.1.3.8). Catalysed by 3-phytase: FQS62_008795.
